Propanoate metabolism in Gardnerella vaginalis ATCC 14019
Subsystem of 525284.18 (emmamglass/bacterialvaginosis_interactions), a genome-scale metabolic model of Gardnerella vaginalis ATCC 14019. It holds 5 reactions and 6 genes.
The model file names no subsystems; reactions are grouped by the subsystem or pathway that their identifiers have in BiGG, VMH, KEGG or MetaCyc, so a group may be only a fragment of its pathway.
Identifiers like gvg:HMPREF0421_20527 are KEGG genes, often of other species, which seem to stand in for this genome's matching genes.

reaction | equation | compartment | EC | gene rule | PMID
2-Hydroxybutyrate:NAD+ oxidoreductase | 2-Hydroxybutyrate + NAD <-> 2-Oxobutyrate + NADH + H+ | cytosol | 1.1.1.27 | gvg:HMPREF0421_20527 or gvg:HMPREF0421_20719 | -
2-Oxobutanoate formate lyase | CoA + 2-Oxobutyrate <-> Propionyl-CoA + Formate | cytosol | 2.3.1.-, 2.3.1.54 | gvg:HMPREF0421_20633 | -
PTAALT-RXN | Phosphate + Propionyl-CoA <-> CoA + Propionyl phosphate | cytosol | 2.3.1.-, 2.3.1.222, 2.3.1.8 | gvg:HMPREF0421_20575 | -
ATP:propanoate phosphotransferase | Propionate + ATP <-> Propionyl phosphate + ADP | cytosol | 2.7.2.1, 2.7.2.15 | gvg:HMPREF0421_20574 | -
Propane-1,2-diol:NAD+ oxidoreductase | 1,2-Propanediol + NAD <-> L-Lactaldehyde + NADH + H+ | cytosol | 1.1.1.77 | gvh:HMPREF9231_0868 | -

Genes: gvg:HMPREF0421_20527, gvg:HMPREF0421_20719, gvg:HMPREF0421_20574, gvg:HMPREF0421_20633, gvg:HMPREF0421_20575, gvh:HMPREF9231_0868